Pathway: Microbial metabolism in diverse environments - Sorghum bicolor (sorghum) (part 1 of 2)
KEGG pathway sbi01120
Organism: Sorghum bicolor (sorghum) (Eukaryotes > Plants > Monocots > Grass family)
Projected from a reference pathway through KEGG orthologs, so not all of it need apply to this organism.
Class: Pathway map

## Reductive pentose phosphate cycle (Calvin cycle) (module M00165, complete in this genome)
1. CO2 + D-Ribulose 1,5-bisphosphate <=> 3-Phospho-D-glycerate. D-Ribulose 1,5-bisphosphate + CO2 + H2O <=> 2 3-Phospho-D-glycerate (R00024, EC 4.1.1.39). Catalysed by ribulose-bisphosphate carboxylase large chain: rbcL (4549167); ribulose-bisphosphate carboxylase small chain: 8070647.
2. 3-Phospho-D-glycerate <=> 3-Phospho-D-glyceroyl phosphate. ATP + 3-Phospho-D-glycerate <=> ADP + 3-Phospho-D-glyceroyl phosphate (R01512, EC 2.7.2.3). Catalysed by phosphoglycerate kinase: 110431217, 110435132, 8055248, 8077052, 8082961.
3. 3-Phospho-D-glyceroyl phosphate <=> D-Glyceraldehyde 3-phosphate. D-Glyceraldehyde 3-phosphate + Orthophosphate + NAD+ <=> 3-Phospho-D-glyceroyl phosphate + NADH + H+ (R01061, EC 1.2.1.12). Catalysed by glyceraldehyde 3-phosphate dehydrogenase (phosphorylating): 110430988, 110430989, 110436825, 8056489, 8068693, 8076121. Alternatively: D-Glyceraldehyde 3-phosphate + Orthophosphate + NADP+ <=> 3-Phospho-D-glyceroyl phosphate + NADPH + H+ (R01063, EC 1.2.1.13). Catalysed by glyceraldehyde-3-phosphate dehydrogenase (NADP+) (phosphorylating): 110431784, 110436299.
4. D-Glyceraldehyde 3-phosphate <=> Glycerone phosphate (R01015, EC 5.3.1.1). Catalysed by triosephosphate isomerase (TIM): 8057784, 8060801, 8063311.
5. D-Glyceraldehyde 3-phosphate + Glycerone phosphate <=> D-Fructose 1,6-bisphosphate. D-Fructose 1,6-bisphosphate <=> Glycerone phosphate + D-Glyceraldehyde 3-phosphate (R01068, EC 4.1.2.13). Catalysed by fructose-bisphosphate aldolase, class I: 8070439, 8073648, 8076279, 8078696, 8082275, 8084524.
6. D-Fructose 1,6-bisphosphate <=> D-Fructose 6-phosphate. D-Fructose 1,6-bisphosphate + H2O <=> D-Fructose 6-phosphate + Orthophosphate (R00762, EC 3.1.3.11). Catalysed by fructose-1,6-bisphosphatase I: 110430626, 110430937, 110433572, 8069388.
7. D-Fructose 6-phosphate + D-Glyceraldehyde 3-phosphate <=> D-Erythrose 4-phosphate + D-Xylulose 5-phosphate (R01067, EC 2.2.1.1). Catalysed by transketolase: 8068395, 8069074, 8072707, 8085774.
8. D-Erythrose 4-phosphate + Glycerone phosphate <=> Sedoheptulose 1,7-bisphosphate. Sedoheptulose 1,7-bisphosphate <=> Glycerone phosphate + D-Erythrose 4-phosphate (R01829, EC 4.1.2.13). Catalysed by fructose-bisphosphate aldolase, class I: 8070439, 8073648, 8076279, 8078696, 8082275, 8084524.
9. From the product of step 7: D-Erythrose 4-phosphate + D-Fructose 6-phosphate <=> Sedoheptulose 7-phosphate + D-Glyceraldehyde 3-phosphate. Sedoheptulose 7-phosphate + D-Glyceraldehyde 3-phosphate <=> D-Erythrose 4-phosphate + D-Fructose 6-phosphate (R08575, EC 2.2.1.2). Catalysed by transaldolase: 110434038, 8076588.
10. From the product of step 8: Sedoheptulose 1,7-bisphosphate <=> Sedoheptulose 7-phosphate. Sedoheptulose 1,7-bisphosphate + H2O <=> Sedoheptulose 7-phosphate + Orthophosphate (R01845, EC 3.1.3.37). Catalysed by sedoheptulose-bisphosphatase: 8060106.
11. Sedoheptulose 7-phosphate + D-Glyceraldehyde 3-phosphate <=> D-Ribose 5-phosphate + D-Xylulose 5-phosphate (R01641, EC 2.2.1.1). Catalysed by transketolase: 8068395, 8069074, 8072707, 8085774.
12. D-Ribose 5-phosphate <=> D-Ribulose 5-phosphate (R01056, EC 5.3.1.6). Catalysed by ribose 5-phosphate isomerase A: 110432544, 8069304, 8074233, 8083931.
13. From the product of step 11: D-Xylulose 5-phosphate <=> D-Ribulose 5-phosphate. D-Ribulose 5-phosphate <=> D-Xylulose 5-phosphate (R01529, EC 5.1.3.1). Catalysed by ribulose-phosphate 3-epimerase: 110433451, 8054783.
14. D-Ribulose 5-phosphate <=> D-Ribulose 1,5-bisphosphate. ATP + D-Ribulose 5-phosphate <=> ADP + D-Ribulose 1,5-bisphosphate (R01523, EC 2.7.1.19). Catalysed by phosphoribulokinase: 110434320, 8071104.

## Pentose phosphate pathway (Pentose phosphate cycle) (module M00004, complete in this genome)
1. beta-D-Glucose 6-phosphate <=> D-Glucono-1,5-lactone 6-phosphate. beta-D-Glucose 6-phosphate + NADP+ <=> D-Glucono-1,5-lactone 6-phosphate + NADPH + H+ (R02736, EC 1.1.1.363, 1.1.1.49). Catalysed by glucose-6-phosphate 1-dehydrogenase: 110431688, 110434344, 110436319, 8057349, 8069402. Alternatively: beta-D-Glucose 6-phosphate + NAD+ <=> D-Glucono-1,5-lactone 6-phosphate + NADH + H+ (R10907, EC 1.1.1.363). Catalysed by glucose-6-phosphate 1-dehydrogenase: 110431688, 110434344, 110436319, 8057349, 8069402.
2. D-Glucono-1,5-lactone 6-phosphate <=> 6-Phospho-D-gluconate. D-Glucono-1,5-lactone 6-phosphate + H2O <=> 6-Phospho-D-gluconate (R02035, EC 3.1.1.31). Catalysed by 6-phosphogluconolactonase: 8054887, 8060548, 8066294, 8079017.
3. 6-Phospho-D-gluconate <=> D-Ribulose 5-phosphate. 6-Phospho-D-gluconate + NADP+ <=> D-Ribulose 5-phosphate + CO2 + NADPH + H+ (R01528, EC 1.1.1.44). Catalysed by 6-phosphogluconate dehydrogenase: 110431266, 8075790. Alternatively: 6-Phospho-D-gluconate + NAD+ <=> D-Ribulose 5-phosphate + CO2 + NADH + H+ (R10221, EC 1.1.1.343). Catalysed by 6-phosphogluconate dehydrogenase: 110431266, 8075790.
4. D-Ribulose 5-phosphate <=> D-Xylulose 5-phosphate. Reaction R01529 (110433451, 8054783), as in step 13 of module M00165.
5. From the product of step 3: D-Ribulose 5-phosphate <=> D-Ribose 5-phosphate. Reaction R01056 (110432544, 8069304, 8074233, 8083931), as in step 12 of module M00165.
6. D-Ribose 5-phosphate + D-Xylulose 5-phosphate <=> Sedoheptulose 7-phosphate + D-Glyceraldehyde 3-phosphate. Reaction R01641 (8068395, 8069074, 8072707, 8085774), as in step 11 of module M00165.
7. Sedoheptulose 7-phosphate + D-Glyceraldehyde 3-phosphate <=> D-Erythrose 4-phosphate + D-Fructose 6-phosphate. Reaction R08575 (110434038, 8076588), as in step 9 of module M00165.
8. D-Erythrose 4-phosphate + D-Xylulose 5-phosphate <=> D-Fructose 6-phosphate + D-Glyceraldehyde 3-phosphate. Reaction R01067 (8068395, 8069074, 8072707, 8085774), as in step 7 of module M00165.
9. D-Fructose 6-phosphate <=> alpha-D-Glucose 6-phosphate. alpha-D-Glucose 6-phosphate <=> D-Fructose 6-phosphate (R13199, EC 5.3.1.9). Catalysed by glucose-6-phosphate isomerase: 110430827, 8083248.
10. alpha-D-Glucose 6-phosphate <=> beta-D-Glucose 6-phosphate (R02739, EC 5.1.3.15, 5.3.1.9). Catalysed by glucose-6-phosphate 1-epimerase: 8058267, 8064696, 8072286, 8073234, 8075824, 8076139, 8082527; glucose-6-phosphate isomerase: 110430827, 8083248.

## C4-dicarboxylic acid cycle, NAD - malic enzyme type (module M00171, complete in this genome)
1. Phosphoenolpyruvate <=> Oxaloacetate. Orthophosphate + Oxaloacetate <=> H2O + Phosphoenolpyruvate + CO2 (R00345, EC 4.1.1.31). Catalysed by phosphoenolpyruvate carboxylase: 8058886, 8065472, 8069872, 8078313, 8079083, 8079221.
2. Oxaloacetate <=> L-Aspartate. L-Aspartate + 2-Oxoglutarate <=> Oxaloacetate + L-Glutamate (R00355, EC 2.6.1.1). Catalysed by aspartate aminotransferase, cytoplasmic: 110433801; aspartate aminotransferase, mitochondrial: 110435098.
3. L-Aspartate <=> Oxaloacetate. Reaction R00355 (110433801, 110435098), as in step 2 of module M00171.
4. Oxaloacetate <=> (S)-Malate. (S)-Malate + NAD+ <=> Oxaloacetate + NADH + H+ (R00342, EC 1.1.1.37). Catalysed by malate dehydrogenase: 8055966, 8070482; malate dehydrogenase: 110430391, 110436944, 8054957, 8065238, 8079364, 8083786.
5. (S)-Malate <=> Pyruvate. (S)-Malate + NAD+ <=> Pyruvate + CO2 + NADH + H+ (R00214, EC 1.1.1.39). Catalysed by malate dehydrogenase (decarboxylating): 8067080, 8077468.
6. Pyruvate <=> L-Alanine. L-Alanine + 2-Oxoglutarate <=> Pyruvate + L-Glutamate (R00258, EC 2.6.1.2). Catalysed by alanine transaminase: 110429736, 110432468, 8063302, 8079194; glutamate--glyoxylate aminotransferase: 110432565.
7. L-Alanine <=> Pyruvate. Reaction R00258 (110429736, 110432468, 8063302, 8079194, 110432565), as in step 6 of module M00171.
8. Pyruvate <=> Phosphoenolpyruvate. ATP + Pyruvate + Orthophosphate <=> AMP + Phosphoenolpyruvate + Diphosphate (R00206, EC 2.7.9.1). Catalysed by pyruvate, orthophosphate dikinase: 110430571, 8063204.

## C4-dicarboxylic acid cycle, NADP - malic enzyme type (module M00172, complete in this genome)
1. Phosphoenolpyruvate <=> Oxaloacetate. Reaction R00345 (8058886, 8065472, 8069872, 8078313, 8079083, 8079221), as in step 1 of module M00171.
2. Oxaloacetate <=> (S)-Malate. (S)-Malate + NADP+ <=> Oxaloacetate + NADPH + H+ (R00343, EC 1.1.1.82). Catalysed by malate dehydrogenase (NADP+): 110436993, 8057802.
3. (S)-Malate <=> Pyruvate + CO2. (S)-Malate + NADP+ <=> Pyruvate + CO2 + NADPH + H+ (R00216, EC 1.1.1.40). Catalysed by malate dehydrogenase (oxaloacetate-decarboxylating)(NADP+): 110433907, 8065884, 8075558, 8078737, 8084360, 8084718.
4. Pyruvate <=> Phosphoenolpyruvate. Reaction R00206 (110430571, 8063204), as in step 8 of module M00171.

## Assimilatory nitrate reduction, nitrate => ammonia (module M00531, complete in this genome)
1. Nitrate <=> Nitrite. Nitrite + NAD+ + H2O <=> Nitrate + NADH + H+ (R00794, EC 1.7.1.1, 1.7.1.2). Catalysed by nitrate reductase (NAD(P)H): 8055422, 8078943, 8083522. Alternatively: Nitrite + NADP+ + H2O <=> Nitrate + NADPH + H+ (R00796, EC 1.7.1.2, 1.7.1.3). Catalysed by nitrate reductase (NAD(P)H): 8055422, 8078943, 8083522.
2. Nitrite <=> Ammonia. Ammonia + 2 H2O + 6 Oxidized ferredoxin <=> Nitrite + 6 Reduced ferredoxin + 6 H+ (R00790, EC 1.7.7.1). Catalysed by ferredoxin-nitrite reductase: 8075200.

## Further reactions
- Acetyl-CoA <=> Malonyl-CoA. ATP + Acetyl-CoA + HCO3- <=> ADP + Orthophosphate + Malonyl-CoA (R00742, EC 6.4.1.2). Catalysed by acetyl-CoA carboxylase / biotin carboxylase 1: 8067222, 8067789.
- 3-Hydroxypropionyl-CoA <=> Propenoyl-CoA. 3-Hydroxypropionyl-CoA <=> Propenoyl-CoA + H2O (R03045, EC 4.2.1.17). Catalysed by enoyl-CoA hydratase: 8081070.
- Succinate <=> Fumarate. Quinone + Succinate <=> Hydroquinone + Fumarate (R02164, EC 1.3.5.1). Catalysed by succinate dehydrogenase (ubiquinone) flavoprotein subunit: 110432855, 8083945; succinate dehydrogenase (ubiquinone) iron-sulfur subunit: 110437047, 8065374; succinate dehydrogenase (ubiquinone) cytochrome b560 subunit: 8080288; succinate dehydrogenase (ubiquinone) subunit 4: 8062283, 8077918.
- Fumarate <=> (S)-Malate. (S)-Malate <=> Fumarate + H2O (R01082, EC 4.2.1.2). Catalysed by fumarate hydratase, class II: 110431614.
- Succinate semialdehyde <=> 4-Hydroxybutanoic acid. 4-Hydroxybutanoic acid + NADP+ <=> Succinate semialdehyde + H+ + NADPH (R09281, EC 1.1.1.-). Catalysed by glyoxylate/succinic semialdehyde reductase: 8072591, 8078626.
- Crotonoyl-CoA <=> (S)-3-Hydroxybutanoyl-CoA. (S)-3-Hydroxybutanoyl-CoA <=> Crotonoyl-CoA + H2O (R03026, EC 4.2.1.17). Catalysed by enoyl-CoA hydratase: 8081070.
- Acetoacetyl-CoA <=> Acetyl-CoA. 2 Acetyl-CoA <=> CoA + Acetoacetyl-CoA (R00238, EC 2.3.1.9). Catalysed by acetyl-CoA C-acetyltransferase: 110431943, 110437679, 8079086.
- 2-Oxoglutarate <=> Isocitrate. Isocitrate + NADP+ <=> 2-Oxoglutarate + CO2 + NADPH + H+ (R00267, EC 1.1.1.42). Catalysed by isocitrate dehydrogenase: 110430300, 110433864, 8075909.
- Isocitrate <=> cis-Aconitate. Isocitrate <=> cis-Aconitate + H2O (R01900, EC 4.2.1.3). Catalysed by aconitate hydratase: 8057404, 8064309, 8080745, 8085012.
- cis-Aconitate <=> Citrate. Citrate <=> cis-Aconitate + H2O (R01325, EC 4.2.1.3). Catalysed by aconitate hydratase: 8057404, 8064309, 8080745, 8085012.
- Citrate <=> Acetyl-CoA. ATP + Citrate + CoA <=> ADP + Orthophosphate + Acetyl-CoA + Oxaloacetate (R00352, EC 2.3.3.8). Catalysed by ATP citrate (pro-S)-lyase: 110433903, 8068084, 8086010.
- Oxaloacetate + Acetyl-CoA <=> Citrate. Citrate + CoA <=> Acetyl-CoA + H2O + Oxaloacetate (R00351, EC 2.3.3.1). Catalysed by citrate synthase: 8071625, 8073811.
- Isocitrate <=> Oxalosuccinate. Isocitrate + NADP+ <=> Oxalosuccinate + NADPH + H+ (R01899, EC 1.1.1.42). Catalysed by isocitrate dehydrogenase: 110430300, 110433864, 8075909.
- Oxalosuccinate <=> 2-Oxoglutarate. Oxalosuccinate <=> 2-Oxoglutarate + CO2 (R00268, EC 1.1.1.42). Catalysed by isocitrate dehydrogenase: 110430300, 110433864, 8075909.
- 2-Oxoglutarate <=> L-Glutamate. L-Glutamate + NADP+ + H2O <=> 2-Oxoglutarate + Ammonia + NADPH + H+ (R00248, EC 1.4.1.3, 1.4.1.4). Catalysed by glutamate dehydrogenase (NAD(P)+): 110433762, 8055934; glutamate dehydrogenase (NADP+): 8078593.
- 2-Oxoadipate <=> (R)-2-Hydroxyglutarate. 2-Oxoadipate + Oxygen <=> (R)-2-Hydroxyglutarate + CO2 (R13011, EC 1.13.11.93). Catalysed by 2-oxoadipate dioxygenase/decarboxylase: 8059264.
- Glycine <=> L-Serine. 5,10-Methylenetetrahydrofolate + Glycine + H2O <=> Tetrahydrofolate + L-Serine (R00945, EC 2.1.2.1). Catalysed by glycine hydroxymethyltransferase: 110437606, 8063116, 8069699, 8075758.
- L-Serine <=> Hydroxypyruvate. L-Serine + Glyoxylate <=> Hydroxypyruvate + Glycine (R00588, EC 2.6.1.45). Catalysed by alanine-glyoxylate transaminase / serine-glyoxylate transaminase / serine-pyruvate transaminase: 8055196.
- Hydroxypyruvate <=> D-Glycerate. D-Glycerate + NAD+ <=> Hydroxypyruvate + NADH + H+ (R01388, EC 1.1.1.29, 1.1.1.81). Catalysed by glycerate dehydrogenase: 110434935; glyoxylate/hydroxypyruvate reductase: 110436632, 8057338, 8057339, 8079923, 8080246, 8080292.
- 2-Phospho-D-glycerate <=> Phosphoenolpyruvate. 2-Phospho-D-glycerate <=> Phosphoenolpyruvate + H2O (R00658, EC 4.2.1.11). Catalysed by enolase 1/2/3: 110431020, 110431021, 8065383, 8081530.
- 5-Carboxy-2-pentenoyl-CoA <=> (3S)-3-Hydroxyadipyl-CoA. 5-Carboxy-2-pentenoyl-CoA + H2O <=> (3S)-3-Hydroxyadipyl-CoA (R06942, EC 4.2.1.17). Catalysed by enoyl-CoA hydratase: 8081070.
- (3S)-3-Hydroxyadipyl-CoA <=> 3-Oxoadipyl-CoA. (3S)-3-Hydroxyadipyl-CoA + NAD+ <=> 3-Oxoadipyl-CoA + NADH + H+ (R06941, EC 1.1.1.157). Catalysed by 3-hydroxybutyryl-CoA dehydrogenase: 8082390.
- Acetate <=> Acetyl-CoA. ATP + Acetate + CoA <=> AMP + Diphosphate + Acetyl-CoA (R00235, EC 6.2.1.1). Catalysed by acetyl-CoA synthetase: 8059611, 8075248; acetate/butyrate---CoA ligase: 8083997, 8083998.
- Formate + Tetrahydrofolate <=> 10-Formyltetrahydrofolate. Tetrahydrofolate + Formate + ATP <=> ADP + Orthophosphate + 10-Formyltetrahydrofolate (R00943, EC 6.3.4.3). Catalysed by formate--tetrahydrofolate ligase: 8081018.
- 5,10-Methylenetetrahydrofolate <=> 5-Methyltetrahydrofolate. 5-Methyltetrahydrofolate + NAD+ <=> 5,10-Methylenetetrahydrofolate + NADH + H+ (R07168, EC 1.5.1.54). Catalysed by methylenetetrahydrofolate reductase (NADH): 8057390.
- (2R)-3-Sulfolactate <=> 3-Sulfopyruvate. (2R)-3-Sulfolactate + NAD+ <=> 3-Sulfopyruvate + NADH + H+ (R07136, EC 1.1.1.37). Catalysed by malate dehydrogenase: 8055966, 8070482; malate dehydrogenase: 110430391, 110436944, 8054957, 8065238, 8079364, 8083786.
- L-Aspartate <=> 4-Phospho-L-aspartate. ATP + L-Aspartate <=> ADP + 4-Phospho-L-aspartate (R00480, EC 2.7.2.4). Catalysed by aspartate kinase: 8059392, 8060870, 8085838; bifunctional aspartokinase / homoserine dehydrogenase 1: 8062052.
- 4-Phospho-L-aspartate <=> L-Aspartate 4-semialdehyde. L-Aspartate 4-semialdehyde + Orthophosphate + NADP+ <=> 4-Phospho-L-aspartate + NADPH + H+ (R02291, EC 1.2.1.11). Catalysed by aspartate-semialdehyde dehydrogenase: 8085911.
- 3-Oxopropanoate <=> Acetyl-CoA. 3-Oxopropanoate + CoA + NAD+ <=> Acetyl-CoA + CO2 + NADH + H+ (R00705, EC 1.2.1.18, 1.2.1.27). Catalysed by malonate-semialdehyde dehydrogenase (acetylating) / methylmalonate-semialdehyde dehydrogenase: 8075050.
- 3-Oxopropanoate <=> Acetyl-CoA. 3-Oxopropanoate + CoA + NADP+ <=> Acetyl-CoA + CO2 + NADPH + H+ (R00706, EC 1.2.1.18). Catalysed by malonate-semialdehyde dehydrogenase (acetylating) / methylmalonate-semialdehyde dehydrogenase: 8075050.
- D-Fructose 6-phosphate <=> D-Fructose 1,6-bisphosphate. ATP + D-Fructose 6-phosphate <=> ADP + D-Fructose 1,6-bisphosphate (R00756, EC 2.7.1.11). Catalysed by 6-phosphofructokinase 1: 8057789, 8062161, 8065903, 8068797, 8070625, 8073561, 8075677, 8078732, 8084429.
- Oxaloacetate <=> Phosphoenolpyruvate. ATP + Oxaloacetate <=> ADP + Phosphoenolpyruvate + CO2 (R00341, EC 4.1.1.49). Catalysed by phosphoenolpyruvate carboxykinase (ATP): 110433065.
- Sulfate <=> Adenylyl sulfate. ATP + Sulfate <=> Diphosphate + Adenylyl sulfate (R00529, EC 2.7.7.4). Catalysed by 3'-phosphoadenosine 5'-phosphosulfate synthase: 8060484, 8080261.
- Adenylyl sulfate <=> 3'-Phosphoadenylyl sulfate. ATP + Adenylyl sulfate <=> ADP + 3'-Phosphoadenylyl sulfate (R00509, EC 2.7.1.25). Catalysed by adenylylsulfate kinase: 8055673, 8068326, 8081871; 3'-phosphoadenosine 5'-phosphosulfate synthase: 8060484, 8080261.
- Sulfite <=> Hydrogen sulfide. Hydrogen sulfide + 6 Oxidized ferredoxin + 3 H2O <=> Sulfite + 6 Reduced ferredoxin + 6 H+ (R00859, EC 1.8.7.1). Catalysed by sulfite reductase (ferredoxin): 8080077.
- Acetaldehyde <=> Acetate. Acetaldehyde + NAD+ + H2O <=> Acetate + NADH + H+ (R00710, EC 1.2.1.3). Catalysed by aldehyde dehydrogenase (NAD+): 110430835, 110434959, 8078880, 8079744, 8079901, 8083334; aldehyde dehydrogenase family 7 member A1: 8080995.
- Glycolate <=> Glyoxylate. Glycolate + NADP+ <=> Glyoxylate + NADPH + H+ (R00465, EC 1.1.1.79). Catalysed by glyoxylate/hydroxypyruvate reductase: 110436632, 8057338, 8057339, 8079923, 8080246, 8080292; glyoxylate/succinic semialdehyde reductase: 8072591, 8078626.
- Glycolate <=> Glyoxylate. Glycolate + Oxygen <=> Glyoxylate + Hydrogen peroxide (R00475, EC 1.1.3.15). Catalysed by (S)-2-hydroxy-acid oxidase: 8060683, 8066803, 8074729, 8083916.
- Glycolate <=> Glyoxylate. Glycolate + NAD+ <=> Glyoxylate + NADH + H+ (R00717, EC 1.1.1.29). Catalysed by glycerate dehydrogenase: 110434935.
- 3-Hydroxypropanoate <=> 3-Oxopropanoate. 3-Hydroxypropanoate + NAD+ <=> 3-Oxopropanoate + NADH + H+ (R01608, EC 1.1.1.59). Catalysed by 3-hydroxyisobutyrate/3-hydroxypropionate dehydrogenase: 110431419.
- Succinate <=> Succinyl-CoA. ITP + Succinate + CoA <=> IDP + Orthophosphate + Succinyl-CoA (R00727, EC 6.2.1.4). Catalysed by succinyl-CoA synthetase alpha subunit: 8066942; succinyl-CoA synthetase beta subunit: 8066155.
- Fumarate + Acetoacetate <=> 4-Fumarylacetoacetate. Acetoacetate + Fumarate <=> 4-Fumarylacetoacetate + H2O (R01364, EC 3.7.1.2). Catalysed by fumarylacetoacetase: 110434603.
- (S)-Malate <=> Glyoxylate. (S)-Malate + CoA <=> Acetyl-CoA + H2O + Glyoxylate (R00472, EC 2.3.3.9). Catalysed by malate synthase: 8073689.
- Pyruvate <=> Phosphoenolpyruvate. ATP + Pyruvate <=> ADP + Phosphoenolpyruvate (R00200, EC 2.7.1.40). Catalysed by pyruvate kinase: 110429577, 8054665, 8055615, 8056731, 8060743, 8061808, 8069314, 8071699, 8081258, 8084566, 8085870.
- Pyruvate <=> Acetyl-CoA. Pyruvate + CoA + NAD+ <=> Acetyl-CoA + CO2 + NADH + H+ (R00209, EC 1.2.1.104). Catalysed by pyruvate dehydrogenase E1 component subunit alpha: 8065712, 8065978, 8075734; pyruvate dehydrogenase E1 component subunit beta: 110437034, 8058978, 8062209, 8084420; dihydrolipoyl dehydrogenase: 110433993, 8071187, 8071199, 8086307; pyruvate dehydrogenase E2 component (dihydrolipoyllysine-residue acetyltransferase): 110431721, 8054103, 8055804, 8075401, 8085529.
- (S)-3-Hydroxybutanoyl-CoA <=> Acetoacetyl-CoA. (S)-3-Hydroxybutanoyl-CoA + NADP+ <=> Acetoacetyl-CoA + NADPH + H+ (R01976, EC 1.1.1.157). Catalysed by 3-hydroxybutyryl-CoA dehydrogenase: 8082390.
- L-Glutamate <=> L-Glutamine. 2 L-Glutamate + 2 Oxidized ferredoxin <=> L-Glutamine + 2-Oxoglutarate + 2 Reduced ferredoxin + 2 H+ (R00021, EC 1.4.7.1). Catalysed by glutamate synthase (ferredoxin): 8073135.
- L-Glutamate <=> L-Glutamine. 2 L-Glutamate + NAD+ <=> L-Glutamine + 2-Oxoglutarate + NADH + H+ (R00093, EC 1.4.1.14). Catalysed by glutamate synthase (NADH): 8068026.
- L-Glutamate <=> 2-Oxoglutarate. L-Glutamate + NAD+ + H2O <=> 2-Oxoglutarate + Ammonia + NADH + H+ (R00243, EC 1.4.1.3). Catalysed by glutamate dehydrogenase (NAD(P)+): 110433762, 8055934.
- 2-Oxoglutarate <=> Succinyl-CoA. 2-Oxoglutarate + CoA + NAD+ <=> Succinyl-CoA + CO2 + NADH + H+ (R08549, EC 1.2.1.105). Catalysed by 2-oxoglutarate dehydrogenase E1 component: 8070830, 8070970; dihydrolipoyl dehydrogenase: 110433993, 8071187, 8071199, 8086307; 2-oxoglutarate dehydrogenase E2 component (dihydrolipoamide succinyltransferase): 110437027.
- L-Glutamate <=> 4-Aminobutanoate. L-Glutamate <=> 4-Aminobutanoate + CO2 (R00261, EC 4.1.1.15). Catalysed by glutamate decarboxylase: 110437016, 8063364, 8065836, 8073378, 8085236.
